Naphthalene degradation - Pasteurella multocida 36950
KEGG pathway pmp00626
Organism: Pasteurella multocida 36950 (Prokaryotes > Bacteria > other Gammaproteobacteria > Pasteurella)
The steps and any description are KEGG's general ones. This genome's genes are matched to them by orthology.
Class: Metabolism > Xenobiotics biodegradation and metabolism

Reactions
  1-Hydroxymethylnaphthalene => 1-Naphthaldehyde. 1-Hydroxymethylnaphthalene + NAD+ <=> 1-Naphthaldehyde + NADH + H+ (R06917, EC 1.1.1.1). Catalysed by acetaldehyde dehydrogenase / alcohol dehydrogenase: adhE (Pmu_17060).
  (2-Naphthyl)methanol => 2-Naphthaldehyde. (2-Naphthyl)methanol + NAD+ <=> 2-Naphthaldehyde + NADH + H+ (R06927, EC 1.1.1.1). Catalysed by acetaldehyde dehydrogenase / alcohol dehydrogenase: adhE.
